Phosphatidylethanolamine Biosynthesis PE(22:1(13Z)/22:4(7Z,10Z,13Z,16Z)) (SMP0071686, PW072702)

Organism: Mus musculus
Category: Metabolite Pathway / Metabolic
Propagated by homology from PW016559

Description
Phosphatidylethanolamines (PE) are a class of phospholipids that incorporate a phosphoric acid headgroup into a diacylglycerol backbone. They are the second most abundant phospholipid in eukaryotic cell membranes, and contrary to phosphatidylcholine, it is concentrated with phosphatidylserine in the cell membrane's inner leaflet. In the visualization, all enzymes that are dark green in colour are membrane-localized. The first pathway synthesizes phosphatidylethanolamine from ethanolamine via the Kennedy pathway. First, the cytosol-localized enzyme choline/ethanolamine kinase catalyzes the conversion of choline into phosphocholine. Second, choline-phosphate cytidylyltransferase, localized to the endoplasmic reticulum membrane, catalyzes the conversion of phosphocholine to CDP-choline. Last, choline/ethanolaminephosphotransferase catalyzes phosphatidylcholine biosynthesis from CDP-choline. It requires either magnesium or manganese ions as cofactors. Phosphatidylethanolamine is also synthesized from phosphatidylserine at the mitochondrial inner membrane by phosphatidylserine decarboxylase. Phosphatidylserine, itself, is synthesized using a base-exchange reaction with phosphatidylcholine. This reaction is catalyzed by phosphatidylserine synthase which is located in the endoplasmic reticulum membrane.

Proteins
Phosphatidylserine synthase 1 (Ptdss1, Q99LH2); Ethanolamine-phosphate cytidylyltransferase (Pcyt2, Q922E4); Choline kinase alpha (Chka, O54804); Choline/ethanolaminephosphotransferase 1 (Cept1, Q8BGS7); Phosphatidylserine decarboxylase proenzyme, mitochondrial (Pisd, Q8BSF4)

Metabolites
Adenosine diphosphate; Adenosine triphosphate; CDP-Ethanolamine; Carbon dioxide; Choline; Cytidine monophosphate; Cytidine triphosphate; DG(22:1(13Z)/22:4(7Z,10Z,13Z,16Z)/0:0); Ethanolamine; Hydrogen Ion; L-Serine; O-Phosphoethanolamine; PC(22:1(13Z)/22:4(7Z,10Z,13Z,16Z)); PE(22:1(13Z)/22:4(7Z,10Z,13Z,16Z)); PS(22:1(13Z)/22:4(7Z,10Z,13Z,16Z)); Pyrophosphate

Reactions
1. L-Serine + PC(22:1(13Z)/22:4(7Z,10Z,13Z,16Z)) => Choline + PS(22:1(13Z)/22:4(7Z,10Z,13Z,16Z)); enzyme: Phosphatidylserine synthase 1 (Ptdss1); EC 2.7.8.-
2. Transport: PS(22:1(13Z)/22:4(7Z,10Z,13Z,16Z)) [Endoplasmic Reticulum Membrane] => PS(22:1(13Z)/22:4(7Z,10Z,13Z,16Z)) [Mitochondrial Inner Membrane]
3. PS(22:1(13Z)/22:4(7Z,10Z,13Z,16Z)) => PE(22:1(13Z)/22:4(7Z,10Z,13Z,16Z)) + Carbon dioxide; enzyme: Phosphatidylserine decarboxylase proenzyme, mitochondrial (Pisd)
4. Transport: PE(22:1(13Z)/22:4(7Z,10Z,13Z,16Z)) [Endoplasmic Reticulum Membrane] => PE(22:1(13Z)/22:4(7Z,10Z,13Z,16Z)) [Mitochondrial Inner Membrane]
5. Ethanolamine + Adenosine triphosphate => Adenosine diphosphate + Hydrogen Ion + O-Phosphoethanolamine; enzyme: Choline kinase alpha (Chka); EC 2.7.1.82
6. Cytidine triphosphate + O-Phosphoethanolamine => CDP-Ethanolamine + Pyrophosphate; enzyme: Ethanolamine-phosphate cytidylyltransferase (Pcyt2); EC 2.7.7.14
7. CDP-Ethanolamine + DG(22:1(13Z)/22:4(7Z,10Z,13Z,16Z)/0:0) => Cytidine monophosphate + PE(22:1(13Z)/22:4(7Z,10Z,13Z,16Z)); enzyme: Choline/ethanolaminephosphotransferase 1 (Cept1)

Linked pathways
Phosphatidylcholine Biosynthesis via PC(22:1(13Z)/22:4(7Z,10Z,13Z,16Z))

References
PMID 19468303, PMID 15489334, PMID 15161093, PMID 21183079, PMID 10432300, PMID 16141072, PMID 6862014